filtered-Reactions.tbl (DriesClose/Validation-PaRMMoSaHN): trehalose degradation III
Organism: an organism or community that the file does not name
4 reactions and 3 genes.

1. trehalose 6-phosphate:phosphate b-D-glucosyltransferase, EC 2.4.1.216
   Phosphate + Trehalose 6-phosphate -> D-glucose-6-phosphate + beta-D-Glucose 1-phosphate  (cytosol)
   Genes: MAHDIM_02780 or MAHDIM_09445

2. beta-D-Glucose 1-phosphate 1,6-phosphomutase, EC 5.4.2.6
   beta-D-Glucose 1-phosphate <-> beta-D-Glucose 6-phosphate  (cytosol)
   Genes: MAHDIM_02785

3. trehalose 6-phosphate:phosphate b-D-glucosyltransferase, EC 2.4.1.216
   Phosphate + Trehalose 6-phosphate -> beta-D-Glucose 1-phosphate + 6-O-phosphonato-alpha-D-glucopyranose  (cytosol)
   Genes: MAHDIM_02780 or MAHDIM_09445

4. trehalose 6-phosphate:phosphate beta-D-glucosyltransferase, EC 2.4.1.216
   Phosphate + Trehalose 6-phosphate -> beta-D-Glucose 1-phosphate + beta-D-Glucose 6-phosphate  (cytosol)
   Genes: MAHDIM_02780 or MAHDIM_09445

Genes: MAHDIM_02785, MAHDIM_02780, MAHDIM_09445